Pathway: Biosynthesis of cofactors - Lentilactobacillus hilgardii
KEGG pathway lhil01240
Organism: Lentilactobacillus hilgardii (Prokaryotes > Bacteria > Bacilli > Lentilactobacillus)
Projected from a reference pathway through KEGG orthologs, so not all of it need apply to this organism.
Class: Pathway map

Tetrahydrofolate biosynthesis, GTP => THF (module M00126, complete in this genome):
1. GTP => Formamidopyrimidine nucleoside triphosphate. GTP + H2O <=> Formamidopyrimidine nucleoside triphosphate (R00428, EC 3.5.4.16). Catalysed by GTP cyclohydrolase IA: folE (G8J22_01459).
2. Formamidopyrimidine nucleoside triphosphate => 2,5-Diaminopyrimidine nucleoside triphosphate. Formamidopyrimidine nucleoside triphosphate + H2O <=> 2,5-Diaminopyrimidine nucleoside triphosphate + Formate (R05046, EC 3.5.4.16). Catalysed by GTP cyclohydrolase IA: folE.
3. 2,5-Diaminopyrimidine nucleoside triphosphate <=> 2,5-Diamino-6-(5'-triphosphoryl-3',4'-trihydroxy-2'-oxopentyl)-amino-4-oxopyrimidine (R05048, EC 3.5.4.16). Catalysed by GTP cyclohydrolase IA: folE.
4. 2,5-Diamino-6-(5'-triphosphoryl-3',4'-trihydroxy-2'-oxopentyl)-amino-4-oxopyrimidine => 7,8-Dihydroneopterin 3'-triphosphate. 7,8-Dihydroneopterin 3'-triphosphate + H2O <=> 2,5-Diamino-6-(5'-triphosphoryl-3',4'-trihydroxy-2'-oxopentyl)-amino-4-oxopyrimidine (R04639, EC 3.5.4.16). Catalysed by GTP cyclohydrolase IA: folE.
5. 7,8-Dihydroneopterin 3'-triphosphate => Dihydroneopterin phosphate. 7,8-Dihydroneopterin 3'-triphosphate + H2O <=> Dihydroneopterin phosphate + Diphosphate (R04638, EC 3.6.1.67). Catalysed by dihydroneopterin triphosphate pyrophosphohydrolase: G8J22_01462.
6. Dihydroneopterin phosphate => 7,8-Dihydroneopterin. Reaction R04621. No gene is listed for this step.
7. 7,8-Dihydroneopterin => 6-(Hydroxymethyl)-7,8-dihydropterin. 7,8-Dihydroneopterin <=> Glycolaldehyde + 6-(Hydroxymethyl)-7,8-dihydropterin (R03504, EC 4.1.2.25). Catalysed by 7,8-dihydroneopterin aldolase/epimerase/oxygenase: folB (G8J22_01458).
8. 6-(Hydroxymethyl)-7,8-dihydropterin => 6-Hydroxymethyl-7,8-dihydropterin diphosphate. ATP + 6-(Hydroxymethyl)-7,8-dihydropterin <=> AMP + 6-Hydroxymethyl-7,8-dihydropterin diphosphate (R03503, EC 2.7.6.3). Catalysed by 2-amino-4-hydroxy-6-hydroxymethyldihydropteridine diphosphokinase: folE.
9. From the product of step 7: 6-(Hydroxymethyl)-7,8-dihydropterin => Dihydropteroate. 6-(Hydroxymethyl)-7,8-dihydropterin + 4-Aminobenzoate <=> Dihydropteroate + H2O (R03066, EC 2.5.1.15). Catalysed by dihydropteroate synthase: G8J22_01461.
10. From the product of step 8: 6-Hydroxymethyl-7,8-dihydropterin diphosphate => Dihydropteroate. 6-Hydroxymethyl-7,8-dihydropterin diphosphate + 4-Aminobenzoate <=> Diphosphate + Dihydropteroate (R03067, EC 2.5.1.15). Catalysed by dihydropteroate synthase: G8J22_01461.
11. Dihydropteroate => Dihydrofolate. ATP + Dihydropteroate + L-Glutamate <=> ADP + Orthophosphate + Dihydrofolate (R02237, EC 6.3.2.12, 6.3.2.17). Catalysed by dihydrofolate synthase / folylpolyglutamate synthase: fpgS_1 (G8J22_01184), fpgS_2 (G8J22_01460).
12. Dihydrofolate <=> Tetrahydrofolate. Tetrahydrofolate + NAD+ <=> Dihydrofolate + NADH + H+ (R00936, EC 1.5.1.3). Catalysed by dihydrofolate reductase: dfrA (G8J22_01414). Alternatively: Tetrahydrofolate + NADP+ <=> Dihydrofolate + NADPH + H+ (R00939, EC 1.5.1.3). Catalysed by dihydrofolate reductase: dfrA.

Coenzyme A biosynthesis, pantothenate => CoA (module M00120, complete in this genome):
1. Pantothenate => D-4'-Phosphopantothenate. ATP + Pantothenate <=> ADP + D-4'-Phosphopantothenate (R03018, EC 2.7.1.33). Catalysed by type I pantothenate kinase: coaA (G8J22_02100).
2. D-4'-Phosphopantothenate => (R)-4'-Phosphopantothenoyl-L-cysteine. CTP + D-4'-Phosphopantothenate + L-Cysteine <=> CMP + Diphosphate + (R)-4'-Phosphopantothenoyl-L-cysteine (R04231, EC 6.3.2.5). Catalysed by phosphopantothenoylcysteine decarboxylase / phosphopantothenate---cysteine ligase: coaBC (G8J22_01555).
3. (R)-4'-Phosphopantothenoyl-L-cysteine => Pantetheine 4'-phosphate. (R)-4'-Phosphopantothenoyl-L-cysteine <=> Pantetheine 4'-phosphate + CO2 (R03269, EC 4.1.1.36). Catalysed by phosphopantothenoylcysteine decarboxylase / phosphopantothenate---cysteine ligase: coaBC.
4. Pantetheine 4'-phosphate => Dephospho-CoA. ATP + Pantetheine 4'-phosphate <=> Diphosphate + Dephospho-CoA (R03035, EC 2.7.7.3). Catalysed by pantetheine-phosphate adenylyltransferase: coaD (G8J22_01007).
5. Dephospho-CoA => CoA. ATP + Dephospho-CoA <=> ADP + CoA (R00130, EC 2.7.1.24). Catalysed by dephospho-CoA kinase: coaE (G8J22_01621).

C1-unit interconversion, prokaryotes (module M00140, complete in this genome):
1. Tetrahydrofolate => 5,10-Methylenetetrahydrofolate. 5,10-Methylenetetrahydrofolate + Glycine + H2O <=> Tetrahydrofolate + L-Serine (R00945, EC 2.1.2.1). Catalysed by glycine hydroxymethyltransferase: glyA (G8J22_01144).
2. 5,10-Methylenetetrahydrofolate <=> 5,10-Methenyltetrahydrofolate. 5,10-Methylenetetrahydrofolate + NADP+ <=> 5,10-Methenyltetrahydrofolate + NADPH (R01220, EC 1.5.1.5). Catalysed by methylenetetrahydrofolate dehydrogenase (NADP+) / methenyltetrahydrofolate cyclohydrolase: folD (G8J22_01565).
3. 5,10-Methenyltetrahydrofolate <=> 10-Formyltetrahydrofolate. 5,10-Methenyltetrahydrofolate + H2O <=> 10-Formyltetrahydrofolate + H+ (R01655, EC 3.5.4.9). Catalysed by methylenetetrahydrofolate dehydrogenase (NADP+) / methenyltetrahydrofolate cyclohydrolase: folD.
4. 10-Formyltetrahydrofolate => Tetrahydrofolate. Tetrahydrofolate + Formate + ATP <=> ADP + Orthophosphate + 10-Formyltetrahydrofolate (R00943, EC 6.3.4.3). Catalysed by formate--tetrahydrofolate ligase: fhs1 (G8J22_01448).

Pimeloyl-ACP biosynthesis, BioC-BioH pathway, malonyl-ACP => pimeloyl-ACP (module M00572, partly present):
1. Malonyl-[acyl-carrier protein] => Malonyl-[acp] methyl ester. Reaction R09543. No gene is listed for this step.
2. Malonyl-[acp] methyl ester => 3-Ketoglutaryl-[acp] methyl ester. Malonyl-[acp] methyl ester + Malonyl-[acyl-carrier protein] <=> 3-Ketoglutaryl-[acp] methyl ester + CO2 + Acyl-carrier protein (R10115, EC 2.3.1.179). Catalysed by 3-oxoacyl-[acyl-carrier-protein] synthase II: fabF (G8J22_01956).
3. 3-Ketoglutaryl-[acp] methyl ester => 3-Hydroxyglutaryl-[acp] methyl ester. 3-Ketoglutaryl-[acp] methyl ester + NADPH + H+ <=> 3-Hydroxyglutaryl-[acp] methyl ester + NADP+ (R10116, EC 1.1.1.100). Catalysed by 3-oxoacyl-[acyl-carrier protein] reductase: fabG (G8J22_01957).
4. 3-Hydroxyglutaryl-[acp] methyl ester => Enoylglutaryl-[acp] methyl ester. 3-Hydroxyglutaryl-[acp] methyl ester <=> Enoylglutaryl-[acp] methyl ester + H2O (R10117, EC 4.2.1.59). Catalysed by 3-hydroxyacyl-[acyl-carrier-protein] dehydratase: fabZ_1 (G8J22_01954), fabZ_2 (G8J22_01962).
5. Enoylglutaryl-[acp] methyl ester => Glutaryl-[acp] methyl ester. Enoylglutaryl-[acp] methyl ester + NADPH + H+ <=> Glutaryl-[acp] methyl ester + NADP+ (R10118, EC 1.3.1.10). Catalysed by enoyl-[acyl-carrier protein] reductase I: fabI (G8J22_01950).
6. Glutaryl-[acp] methyl ester => 3-Ketopimeloyl-[acp] methyl ester. Glutaryl-[acp] methyl ester + Malonyl-[acyl-carrier protein] <=> 3-Ketopimeloyl-[acp] methyl ester + CO2 + Acyl-carrier protein (R10119, EC 2.3.1.179). Catalysed by 3-oxoacyl-[acyl-carrier-protein] synthase II: fabF.
7. 3-Ketopimeloyl-[acp] methyl ester => 3-Hydroxypimeloyl-[acp] methyl ester. 3-Ketopimeloyl-[acp] methyl ester + NADPH + H+ <=> 3-Hydroxypimeloyl-[acp] methyl ester + NADP+ (R10120, EC 1.1.1.100). Catalysed by 3-oxoacyl-[acyl-carrier protein] reductase: fabG.
8. 3-Hydroxypimeloyl-[acp] methyl ester => Enoylpimeloyl-[acp] methyl ester. 3-Hydroxypimeloyl-[acp] methyl ester <=> Enoylpimeloyl-[acp] methyl ester + H2O (R10121, EC 4.2.1.59). Catalysed by 3-hydroxyacyl-[acyl-carrier-protein] dehydratase: fabZ_1, fabZ_2.
9. Enoylpimeloyl-[acp] methyl ester => Pimeloyl-[acyl-carrier protein] methyl ester. Enoylpimeloyl-[acp] methyl ester + NADPH + H+ <=> Pimeloyl-[acyl-carrier protein] methyl ester + NADP+ (R10122, EC 1.3.1.10). Catalysed by enoyl-[acyl-carrier protein] reductase I: fabI.
10. Pimeloyl-[acyl-carrier protein] methyl ester => Pimeloyl-[acyl-carrier protein]. Reaction R09725. No gene is listed for this step.

De novo pyrimidine biosynthesis, glutamine (+ PRPP) => UMP (module M00051, partly present):
1. L-Glutamine => Carbamoyl phosphate. 2 ATP + L-Glutamine + HCO3- + H2O <=> 2 ADP + Orthophosphate + L-Glutamate + Carbamoyl phosphate (R00575, EC 6.3.5.5). Catalysed by carbamoyl-phosphate synthase large subunit: carB_1 (G8J22_00193), carB_2 (G8J22_01453); carbamoyl-phosphate synthase small subunit: carA_1 (G8J22_00194), carA_2 (G8J22_01452).
2. Carbamoyl phosphate => N-Carbamoyl-L-aspartate. Carbamoyl phosphate + L-Aspartate <=> Orthophosphate + N-Carbamoyl-L-aspartate (R01397, EC 2.1.3.2). Catalysed by aspartate carbamoyltransferase catalytic subunit: pyrB (G8J22_00195).
3. N-Carbamoyl-L-aspartate => (S)-Dihydroorotate. (S)-Dihydroorotate + H2O <=> N-Carbamoyl-L-aspartate (R01993, EC 3.5.2.3). Catalysed by dihydroorotase: pyrC (G8J22_00196).
4. (S)-Dihydroorotate => Orotate. (S)-Dihydroorotate + Fumarate <=> Orotate + Succinate (R01867, EC 1.3.98.1). Catalysed by dihydroorotate dehydrogenase (fumarate): pyrDA (G8J22_00338).
5. Orotate + 5-Phospho-alpha-D-ribose 1-diphosphate => Orotidine 5'-phosphate. Orotidine 5'-phosphate + Diphosphate <=> Orotate + 5-Phospho-alpha-D-ribose 1-diphosphate (R01870, EC 2.4.2.10). Catalysed by orotate phosphoribosyltransferase: pyrE_1 (G8J22_00337).
6. Orotidine 5'-phosphate => UMP. Orotidine 5'-phosphate <=> UMP + CO2 (R00965, EC 4.1.1.23). Catalysed by orotidine-5'-phosphate decarboxylase: pyrF (G8J22_00336).

Thiamine biosynthesis, prokaryotes, AIR (+ DXP/tyrosine) => TMP/TPP (module M00127, partly present):
1. Sulfur-carrier protein => Adenylyl-[sulfur-carrier protein]. Sulfur-carrier protein + ATP <=> Adenylyl-[sulfur-carrier protein] + Diphosphate (R07459, EC 2.7.7.73). Catalysed by sulfur carrier protein ThiS adenylyltransferase: G8J22_02530.
2. Adenylyl-[sulfur-carrier protein] => Thiocarboxy-[sulfur-carrier protein]. [Enzyme]-S-sulfanylcysteine + Adenylyl-[sulfur-carrier protein] + Reduced acceptor <=> AMP + Thiocarboxy-[sulfur-carrier protein] + [Enzyme]-cysteine + Acceptor (R07461, EC 2.8.1.4). Catalysed by tRNA uracil 4-sulfurtransferase: thiI (G8J22_01181).
3. New starting compound: L-Tyrosine => Iminoglycine. Reaction R10246. No gene is listed for this step.
4. 1-Deoxy-D-xylulose 5-phosphate + Iminoglycine + Thiocarboxy-[sulfur-carrier protein] => 2-[(2R,5Z)-2-Carboxy-4-methylthiazol-5(2H)-ylidene]ethyl phosphate. 1-Deoxy-D-xylulose 5-phosphate + Iminoglycine + Thiocarboxy-[sulfur-carrier protein] <=> 2-[(2R,5Z)-2-Carboxy-4-methylthiazol-5(2H)-ylidene]ethyl phosphate + Sulfur-carrier protein + 2 H2O (R10247, EC 2.8.1.10). Catalysed by thiazole synthase: thiG (G8J22_02531).
5. 2-[(2R,5Z)-2-Carboxy-4-methylthiazol-5(2H)-ylidene]ethyl phosphate => 2-(2-Carboxy-4-methylthiazol-5-yl)ethyl phosphate. Reaction R09977. No gene is listed for this step.
6. New starting compound: Aminoimidazole ribotide => 4-Amino-2-methyl-5-(phosphooxymethyl)pyrimidine. Reaction R03472. No gene is listed for this step.
7. 4-Amino-2-methyl-5-(phosphooxymethyl)pyrimidine => 4-Amino-5-hydroxymethyl-2-methylpyrimidine diphosphate. ATP + 4-Amino-2-methyl-5-(phosphooxymethyl)pyrimidine <=> ADP + 4-Amino-5-hydroxymethyl-2-methylpyrimidine diphosphate (R04509, EC 2.7.4.7). Catalysed by hydroxymethylpyrimidine/phosphomethylpyrimidine kinase: thiD (G8J22_00520), pdxK_1 (G8J22_02328).
8. 4-Amino-5-hydroxymethyl-2-methylpyrimidine diphosphate + 2-(2-Carboxy-4-methylthiazol-5-yl)ethyl phosphate => Thiamin monophosphate. 4-Amino-5-hydroxymethyl-2-methylpyrimidine diphosphate + 2-(2-Carboxy-4-methylthiazol-5-yl)ethyl phosphate <=> Thiamin monophosphate + Diphosphate + CO2 (R10712, EC 2.5.1.3). Catalysed by thiamine-phosphate pyrophosphorylase: thiE_1 (G8J22_00521), thiE_2 (G8J22_02528).
9. Thiamin monophosphate => Thiamin diphosphate. Reaction R00617. No gene is listed for this step.

Adenine ribonucleotide biosynthesis, IMP => ADP,ATP (module M00049, partly present):
1. IMP => N6-(1,2-Dicarboxyethyl)-AMP. GTP + IMP + L-Aspartate <=> GDP + Orthophosphate + N6-(1,2-Dicarboxyethyl)-AMP (R01135, EC 6.3.4.4). Catalysed by adenylosuccinate synthase: purA (G8J22_00497).
2. N6-(1,2-Dicarboxyethyl)-AMP => AMP. N6-(1,2-Dicarboxyethyl)-AMP <=> Fumarate + AMP (R01083, EC 4.3.2.2). Catalysed by adenylosuccinate lyase: purB_2 (G8J22_00498).
3. AMP => ADP. ATP + AMP <=> 2 ADP (R00127, EC 2.7.4.3). Catalysed by adenylate kinase: adk (G8J22_01996).
4. ADP => ATP. Reaction R00331. No gene is listed for this step.

Pyrimidine ribonucleotide biosynthesis, UMP => UDP/UTP,CDP/CTP (module M00052, partly present):
1. UMP <=> UDP. ATP + UMP <=> ADP + UDP (R00158, EC 2.7.4.22). Catalysed by uridylate kinase: pyrH (G8J22_01257).
2. UDP <=> UTP. Reaction R00156. No gene is listed for this step.
3. UTP => CTP. ATP + UTP + Ammonia <=> ADP + Orthophosphate + CTP (R00571, EC 6.3.4.2). Catalysed by CTP synthase: pyrG (G8J22_01876). Alternatively: ATP + UTP + L-Glutamine + H2O <=> ADP + Orthophosphate + CTP + L-Glutamate (R00573, EC 6.3.4.2). Catalysed by CTP synthase: pyrG.
4. CTP <=> CDP. Reaction R00570. No gene is listed for this step.

NAD biosynthesis, aspartate => quinolinate => NAD (module M00115, partly present):
1. L-Aspartate => Iminoaspartate. Reaction R00481 or R07410 or R07407. No gene is listed for this step.
2. Iminoaspartate => Quinolinate. Reaction R04292. No gene is listed for this step.
3. Quinolinate => Nicotinate D-ribonucleotide. Nicotinate D-ribonucleotide + Diphosphate + CO2 <=> Quinolinate + 5-Phospho-alpha-D-ribose 1-diphosphate (R03348, EC 2.4.2.19). Catalysed by nicotinate-nucleotide pyrophosphorylase (carboxylating): nadC (G8J22_01088).
4. Nicotinate D-ribonucleotide => Deamino-NAD+. ATP + Nicotinate D-ribonucleotide <=> Diphosphate + Deamino-NAD+ (R03005, EC 2.7.7.18). Catalysed by nicotinate-nucleotide adenylyltransferase: nadD (G8J22_01610).
5. Deamino-NAD+ => NAD+. ATP + Deamino-NAD+ + Ammonia <=> AMP + Diphosphate + NAD+ (R00189, EC 6.3.1.5). Catalysed by NAD+ synthase: nadE (G8J22_01827).

Further reactions:
1,4-Dihydroxy-2-naphthoyl-CoA => 1,4-Dihydroxy-2-naphthoate. 1,4-Dihydroxy-2-naphthoyl-CoA + H2O <=> 1,4-Dihydroxy-2-naphthoate + CoA (R07262, EC 3.1.2.28). Catalysed by 1,4-dihydroxy-2-naphthoyl-CoA hydrolase: menI (G8J22_00234).
L-Glutamate => L-Glutamyl-tRNA(Glu). tRNA(Glu) + L-Glutamate + ATP <=> L-Glutamyl-tRNA(Glu) + Diphosphate + AMP (R05578, EC 6.1.1.24). Catalysed by nondiscriminating glutamyl-tRNA synthetase: gltX (G8J22_01806).
Uroporphyrinogen III => Coproporphyrinogen III. Uroporphyrinogen III <=> Coproporphyrinogen III + 4 CO2 (R03197, EC 4.1.1.37). Catalysed by uroporphyrinogen decarboxylase: G8J22_00669.
Protoporphyrin => Heme. Protoporphyrin + Fe2+ <=> Heme + 2 H+ (R00310, EC 4.98.1.1). Catalysed by protoporphyrin/coproporphyrin ferrochelatase: hemH (G8J22_00057).
5-Amino-6-(5'-phospho-D-ribitylamino)uracil => 5-Amino-6-(1-D-ribitylamino)uracil. 5-Amino-6-(5'-phospho-D-ribitylamino)uracil + H2O <=> 5-Amino-6-(1-D-ribitylamino)uracil + Orthophosphate (R07280, EC 3.1.3.104). Catalysed by 5-amino-6-(5-phospho-D-ribitylamino)uracil phosphatase: yitU (G8J22_01427).
Riboflavin => FMN. ATP + Riboflavin <=> ADP + FMN (R00549, EC 2.7.1.26). Catalysed by riboflavin kinase / FMN adenylyltransferase: ribF_1 (G8J22_01272), ribF_2 (G8J22_02684).
FMN => FAD. ATP + FMN <=> Diphosphate + FAD (R00161, EC 2.7.7.2). Catalysed by riboflavin kinase / FMN adenylyltransferase: ribF_1, ribF_2.
1,4-Dihydroxy-2-naphthoate + all-trans-Polyprenyl diphosphate => Demethylmenaquinol. all-trans-Polyprenyl diphosphate + 1,4-Dihydroxy-2-naphthoate <=> Demethylmenaquinol + Diphosphate + CO2 (R10757, EC 2.5.1.74). Catalysed by 1,4-dihydroxy-2-naphthoate polyprenyltransferase: menA (G8J22_00205).
Demethylmenaquinol => Menaquinol. Demethylmenaquinol + S-Adenosyl-L-methionine <=> Menaquinol + S-Adenosyl-L-homocysteine (R09736, EC 2.1.1.163). Catalysed by demethylmenaquinone methyltransferase / 2-methoxy-6-polyprenyl-1,4-benzoquinol methylase: menG (G8J22_00206).
2-Methoxy-6-all-trans-polyprenyl-1,4-benzoquinol => 5-Methoxy-2-methyl-3-(all-trans-polyprenyl)benzene-1,4-diol. S-Adenosyl-L-methionine + 2-Methoxy-6-all-trans-polyprenyl-1,4-benzoquinol <=> S-Adenosyl-L-homocysteine + 5-Methoxy-2-methyl-3-(all-trans-polyprenyl)benzene-1,4-diol (R09737, EC 2.1.1.201). Catalysed by demethylmenaquinone methyltransferase / 2-methoxy-6-polyprenyl-1,4-benzoquinol methylase: menG.
Cob(II)yrinate a,c diamide => Adenosyl cobyrinate a,c diamide. 2 ATP + 2 Cob(II)yrinate a,c diamide + [Reduced NADPH---hemoprotein reductase] <=> 2 Triphosphate + 2 Adenosyl cobyrinate a,c diamide + [Oxidized NADPH---hemoprotein reductase] (R12184, EC 2.5.1.17). Catalysed by cob(I)alamin adenosyltransferase: yvqK (G8J22_02670).
N1-(5-Phospho-alpha-D-ribosyl)-5,6-dimethylbenzimidazole => alpha-Ribazole. N1-(5-Phospho-alpha-D-ribosyl)-5,6-dimethylbenzimidazole + H2O <=> alpha-Ribazole + Orthophosphate (R04594, EC 3.1.3.73). Catalysed by alpha-ribazole phosphatase: cobC (G8J22_00238).
Adenosine-GDP-cobinamide + alpha-Ribazole => Cobamide coenzyme. Cobamide coenzyme + GMP <=> Adenosine-GDP-cobinamide + alpha-Ribazole (R05223, EC 2.7.8.26). Catalysed by adenosylcobinamide-GDP ribazoletransferase: cobS (G8J22_00237).
Coproporphyrin III => Fe-coproporphyrin III. Fe-coproporphyrin III + 2 H+ <=> Coproporphyrin III + Fe2+ (R11329, EC 4.99.1.9). Catalysed by protoporphyrin/coproporphyrin ferrochelatase: hemH.
D-Fructose 6-phosphate => D-Mannose 6-phosphate. D-Mannose 6-phosphate <=> D-Fructose 6-phosphate (R00772, EC 5.3.1.8). Catalysed by mannose-6-phosphate isomerase: yvyI (G8J22_00341).
D-Glucose 1-phosphate => UDP-glucose. UTP + D-Glucose 1-phosphate <=> Diphosphate + UDP-glucose (R00289, EC 2.7.7.9). Catalysed by UTP--glucose-1-phosphate uridylyltransferase: gtaB (G8J22_01738).
2-Oxo-3-hydroxy-4-phosphobutanoate <=> O-Phospho-4-hydroxy-L-threonine. O-Phospho-4-hydroxy-L-threonine + 2-Oxoglutarate <=> 2-Oxo-3-hydroxy-4-phosphobutanoate + L-Glutamate (R05085, EC 2.6.1.52). Catalysed by phosphoserine aminotransferase: serC (G8J22_00202).
2-Dehydropantoate => (R)-Pantoate. (R)-Pantoate + NADP+ <=> 2-Dehydropantoate + NADPH + H+ (R02472, EC 1.1.1.169). Catalysed by 2-dehydropantoate 2-reductase: G8J22_00108, G8J22_00113, G8J22_02340, G8J22_02727.
Thiamine => Thiamin diphosphate. ATP + Thiamine <=> AMP + Thiamin diphosphate (R00619, EC 2.7.6.2). Catalysed by thiamine pyrophosphokinase: thiN (G8J22_01547).
L-Valine <=> 3-Methyl-2-oxobutanoic acid. L-Valine + 2-Oxoglutarate <=> 3-Methyl-2-oxobutanoic acid + L-Glutamate (R01214, EC 2.6.1.42). Catalysed by branched-chain amino acid aminotransferase: ilvE_1 (G8J22_00969), ilvE_2 (G8J22_00970).
Dihydrolipoylprotein => Enzyme N6-(dihydrolipoyl)lysine. Dihydrolipoylprotein + Lipoyl-carrier protein E2 <=> Glycine cleavage system H + Enzyme N6-(dihydrolipoyl)lysine (R12432, EC 2.3.1.204). Catalysed by lipoyl-[GcvH]:protein N-lipoyltransferase: lipL (G8J22_01879).
L-Glutamate => gamma-L-Glutamyl-L-cysteine. ATP + L-Glutamate + L-Cysteine <=> ADP + Orthophosphate + gamma-L-Glutamyl-L-cysteine (R00894, EC 6.3.2.2). Catalysed by glutamate---cysteine ligase: gshAB_1 (G8J22_00147), gshAB_2 (G8J22_00148), gshAB_3 (G8J22_00150), gshAB_4 (G8J22_00936).
D-Ribose 5-phosphate + D-Glyceraldehyde 3-phosphate + L-Glutamine => Pyridoxal phosphate. D-Ribose 5-phosphate + D-Glyceraldehyde 3-phosphate + L-Glutamine <=> Pyridoxal phosphate + L-Glutamate + 3 H2O + Orthophosphate (R10089, EC 4.3.3.6). Catalysed by pyridoxal 5'-phosphate synthase pdxS subunit: pdxS_1 (G8J22_00732), pdxS_2 (G8J22_00733); pyridoxal 5'-phosphate synthase pdxT subunit: pdxT (G8J22_00731).
Phylloquinone => Phylloquinol. Phylloquinone + NADH + H+ <=> Phylloquinol + NAD+ (R03816, EC 1.6.5.2). Catalysed by NAD(P)H dehydrogenase (quinone): azoR (G8J22_02455); NAD(P)H dehydrogenase (quinone): qorB (G8J22_02259).
GTP => 7,8-Dihydroneopterin 3'-triphosphate. GTP + H2O <=> 7,8-Dihydroneopterin 3'-triphosphate + Formate (R00424, EC 3.5.4.16). Catalysed by GTP cyclohydrolase IA: folE.
4-Methyl-5-(2-phosphooxyethyl)thiazole + 4-Amino-5-hydroxymethyl-2-methylpyrimidine diphosphate => Thiamin monophosphate. 4-Amino-5-hydroxymethyl-2-methylpyrimidine diphosphate + 4-Methyl-5-(2-phosphooxyethyl)thiazole <=> Diphosphate + Thiamin monophosphate (R03223, EC 2.5.1.3). Catalysed by thiamine-phosphate pyrophosphorylase: thiE_1, thiE_2.
Menaquinone => Menaquinol. Menaquinone + H+ + NADH <=> Menaquinol + NAD+ (R02964, EC 1.6.5.2). Catalysed by NAD(P)H dehydrogenase (quinone): azoR; NAD(P)H dehydrogenase (quinone): qorB.
NAD+ => NADP+. ATP + NAD+ <=> ADP + NADP+ (R00104, EC 2.7.1.23). Catalysed by NAD+ kinase: ppnKA (G8J22_00941).
Dihydrofolate <=> Folate. Dihydrofolate + NAD+ <=> Folate + NADH + H+ (R02235, EC 1.5.1.3). Catalysed by dihydrofolate reductase: dfrA.
Folate => Tetrahydrofolate. Tetrahydrofolate + 2 NAD+ <=> Folate + 2 NADH + 2 H+ (R00937, EC 1.5.1.3). Catalysed by dihydrofolate reductase: dfrA.
Tetrahydrofolate <=> THF-L-glutamate. ATP + Tetrahydrofolate + L-Glutamate <=> ADP + Orthophosphate + THF-L-glutamate (R00942, EC 6.3.2.17). Catalysed by dihydrofolate synthase / folylpolyglutamate synthase: fpgS_1, fpgS_2.
Folate => Tetrahydrofolate. Tetrahydrofolate + 2 NADP+ <=> Folate + 2 NADPH + 2 H+ (R00940, EC 1.5.1.3). Catalysed by dihydrofolate reductase: dfrA.
Dihydrofolate <=> Folate. Dihydrofolate + NADP+ <=> Folate + NADPH + H+ (R02236, EC 1.5.1.3). Catalysed by dihydrofolate reductase: dfrA.
Thiamine => 5-(2-Hydroxyethyl)-4-methylthiazole + 4-Amino-5-hydroxymethyl-2-methylpyrimidine. Thiamine + H2O <=> 4-Amino-5-hydroxymethyl-2-methylpyrimidine + 5-(2-Hydroxyethyl)-4-methylthiazole + H+ (R02133, EC 3.5.99.2). Catalysed by thiaminase (transcriptional activator TenA): tenA_1 (G8J22_00416), tenA_2 (G8J22_00437), tenA_3 (G8J22_01476).
4-Amino-5-hydroxymethyl-2-methylpyrimidine => 4-Amino-2-methyl-5-(phosphooxymethyl)pyrimidine. ATP + 4-Amino-5-hydroxymethyl-2-methylpyrimidine <=> ADP + 4-Amino-2-methyl-5-(phosphooxymethyl)pyrimidine (R03471, EC 2.7.1.49). Catalysed by hydroxymethylpyrimidine/phosphomethylpyrimidine kinase: thiD, pdxK_1.
5-(2-Hydroxyethyl)-4-methylthiazole => 4-Methyl-5-(2-phosphooxyethyl)thiazole. ATP + 5-(2-Hydroxyethyl)-4-methylthiazole <=> ADP + 4-Methyl-5-(2-phosphooxyethyl)thiazole (R04448, EC 2.7.1.50). Catalysed by hydroxyethylthiazole kinase: thiM (G8J22_00519).
Enzyme N6-(dihydrolipoyl)lysine <=> Enzyme N6-(lipoyl)lysine. Enzyme N6-(dihydrolipoyl)lysine + NAD+ <=> Enzyme N6-(lipoyl)lysine + NADH + H+ (R07618, EC 1.8.1.4). Catalysed by dihydrolipoyl dehydrogenase: pdhD (G8J22_01000).
Pyridoxal <=> Pyridoxal phosphate. ATP + Pyridoxal <=> ADP + Pyridoxal phosphate (R00174, EC 2.7.1.35). Catalysed by pyridoxine kinase: pdxK_2 (G8J22_02633).
L-Methionine => S-Adenosyl-L-methionine. Orthophosphate + Diphosphate + S-Adenosyl-L-methionine <=> ATP + L-Methionine + H2O (R00177, EC 2.5.1.6). Catalysed by S-adenosylmethionine synthetase: metK (G8J22_01680).
Nicotinate => Nicotinate D-ribonucleotide. Nicotinate D-ribonucleotide + Diphosphate + ADP + Orthophosphate <=> Nicotinate + 5-Phospho-alpha-D-ribose 1-diphosphate + ATP + H2O + H+ (R01724, EC 6.3.4.21). Catalysed by nicotinate phosphoribosyltransferase: pncB (G8J22_00791), pncB2 (G8J22_01828).
Cob(I)alamin => Cobamide coenzyme. ATP + Cob(I)alamin <=> Triphosphate + Cobamide coenzyme (R01492, EC 2.5.1.17). Catalysed by cob(I)alamin adenosyltransferase: yvqK.
Pyridoxine <=> Pyridoxine phosphate. ATP + Pyridoxine <=> ADP + Pyridoxine phosphate (R01909, EC 2.7.1.35). Catalysed by pyridoxine kinase: pdxK_2.
L-Cysteine => [Enzyme]-S-sulfanylcysteine. [Enzyme]-cysteine + L-Cysteine <=> [Enzyme]-S-sulfanylcysteine + L-Alanine (R07460, EC 2.8.1.7). Catalysed by cysteine desulfurase: iscS_1 (G8J22_00967), iscS_2 (G8J22_01180).
Octanoic acid => [Lipoyl-carrier protein E2]-N6-octanoyl-L-lysine. ATP + Octanoic acid + Lipoyl-carrier protein E2 <=> [Lipoyl-carrier protein E2]-N6-octanoyl-L-lysine + AMP + Diphosphate (R12429, EC 6.3.1.20). Catalysed by lipoate---protein ligase: lplJ_1 (G8J22_00214), G8J22_00225, lplJ_2 (G8J22_00387), lplJ_3 (G8J22_02351), lplJ_4 (G8J22_02507).
7,8-Dihydrobiopterin => Tetrahydrobiopterin. Tetrahydrobiopterin + NADP+ <=> 7,8-Dihydrobiopterin + NADPH + H+ (R11765, EC 1.5.1.3). Catalysed by dihydrofolate reductase: dfrA.
THF-polyglutamate <=> THF-polyglutamate. ATP + THF-polyglutamate(n) + L-Glutamate <=> ADP + Orthophosphate + THF-polyglutamate(n+1) (R04241, EC 6.3.2.17). Catalysed by dihydrofolate synthase / folylpolyglutamate synthase: fpgS_1, fpgS_2.

Modules complete in this genome:
Tetrahydrofolate biosynthesis, GTP => THF (M00126)
C1-unit interconversion, prokaryotes (M00140)
Coenzyme A biosynthesis, pantothenate => CoA (M00120)
Pyridoxal phosphate biosynthesis, R5P + glyceraldehyde-3P + glutamine => pyridoxal-P (M00916)
